Propanoate metabolism in Streptococcus agalactiae GB00884
Subsystem of AGORA2 Streptococcus agalactiae GB00884, a genome-scale metabolic model of Streptococcus agalactiae GB00884, version 2.01. It holds 9 reactions and 17 genes.

reaction | equation | compartment | EC | gene rule | PMID
2HBO: 2-Hydroxybutyrate:NAD+ Oxidoreductase | 2-Hydroxybutyrate + Nicotinamide adenine dinucleotide <=> 2-Oxobutanoate + proton + Nicotinamide adenine dinucleotide - reduced | cytosol | 1.1.1.27 | SAG0344_RS111255 or SAG0344_RS114765 or WP_000197060.1 or QOR44_RS04470 | -
OBTFL: 2-Oxobutanoate formate lyase | 2-Oxobutanoate + Coenzyme A => Formate + Propanoyl-CoA | cytosol | 2.3.1.54 | SAG0344_RS117250 or SAG0344_RS112680 | -
PTA2: Phosphate acetyltransferase | hydrogenphosphate + Propanoyl-CoA => Coenzyme A + Propanoyl phosphate | cytosol | 2.3.1.8 | WP_032457461.1 or SAG0344_RS119385 | -
PPAKr: Propionate kinase | ADP + Propanoyl phosphate <=> ATP + Propionate | cytosol | 2.7.2.1 | SAG0344_RS113300 or WP_000047534.1 | -
PYRCT: S 2 Methyl 3 oxopropanoyl CoA pyruvate carboxyltransferase | (S)-methylmalonyl-CoA(5-) + Pyruvate <=> Oxaloacetate + Propanoyl-CoA | cytosol | - | WP_001016473.1 or SAG0344_RS115425 | -
MALCOAPYRCT: Malonyl CoA pyruvate carboxytransferase | Malonyl-CoA + Pyruvate <=> Acetyl-CoA + Oxaloacetate | cytosol | - | WP_001016473.1 or SAG0344_RS115425 | -
AACOAT: Acetoacetyl Coenzyme A:Acetate Coa-Transferase | Acetoacetate + ATP + Coenzyme A => Acetoacetyl-CoA + AMP + Diphosphate | cytosol | 6.2.1.16 | (SAG0344_RS112140 or QOR44_RS02590) and unknown gene | -
BFAPT: ATP:branched-chain-fatty-acid 1-phosphotransferase | ATP + proton + Isobutyrate, 2-Methylpropanoate <=> 2-Methylpropanoyl phosphate + ADP | cytosol | - | QOR44_RS01920 | -
MMSAD5: 3-Oxopropanoate:NADP+ oxidoreductase (decarboxylating, CoA-acetylating) | Coenzyme A + 3-oxopropanoate + Nicotinamide adenine dinucleotide phosphate <=> proton + Malonyl-CoA + Nicotinamide adenine dinucleotide phosphate - reduced | cytosol | - | SAG0344_RS115395 or WP_000542446.1 | -

Genes: SAG0344_RS111255, SAG0344_RS114765, WP_000197060.1, QOR44_RS04470, SAG0344_RS112140, QOR44_RS02590, QOR44_RS01920, WP_001016473.1, SAG0344_RS115425, SAG0344_RS115395, WP_000542446.1, SAG0344_RS117250, SAG0344_RS112680, SAG0344_RS113300, WP_000047534.1, WP_032457461.1, SAG0344_RS119385